iRH830_sap_KO_aspta.smbl (St659/SodalisFBAEvolution): Threonine and Lysine Metabolism
Organism: an organism or community that the file does not name
13 reactions.
The model file names no subsystems; reactions are grouped by the subsystem or pathway that their identifiers have in BiGG, VMH, KEGG or MetaCyc, so a group may be only a fragment of its pathway.

- L-Aspartate + ATP C10H12N5O13P3 <=> 4-Phospho-L-aspartate + ADP C10H12N5O10P2 in the cytosol. Aspartate kinase (EC 2.7.2.4), no gene assigned.
- L-Aspartate 4-semialdehyde + NADP+ + Phosphate <=> 4-Phospho-L-aspartate + H+ + NADPH in the cytosol. Aspartate-semialdehyde dehydrogenase (EC 1.2.1.11), no gene assigned.
- L-Homoserine + NADP+ <=> L-Aspartate 4-semialdehyde + H+ + NADPH in the cytosol. Homoserine dehydrogenase (NADPH) (EC 1.1.1.3), no gene assigned.
- L-Aspartate 4-semialdehyde + Pyruvate => 2,3-Dihydrodipicolinate + 2 H2O + H+ in the cytosol. Dihydrodipicolinate synthase, no gene assigned.
- 2,3-Dihydrodipicolinate + H+ + NADPH => NADP+ + 2,3,4,5-Tetrahydrodipicolinate in the cytosol. Dihydrodipicolinate reductase (NADPH) (EC 1.3.1.26), no gene assigned.
- H2O + Succinyl-CoA + 2,3,4,5-Tetrahydrodipicolinate => CoA + N-Succinyl-2-L-amino-6-oxoheptanedioate in the cytosol. Tetrahydrodipicolinate succinylase (EC 2.3.1.117), no gene assigned.
- 2-Oxoglutarate + N-Succinyl-LL-2,6-diaminoheptanedioate <=> L-Glutamate + N-Succinyl-2-L-amino-6-oxoheptanedioate in the cytosol. Succinyldiaminopimelate transaminase (EC 2.6.1.17), no gene assigned.
- ATP C10H12N5O13P3 + L-Homoserine => ADP C10H12N5O10P2 + H+ + O-Phospho-L-homoserine in the cytosol. Homoserine kinase (EC 2.7.1.39), no gene assigned.
- H2O + O-Phospho-L-homoserine => Phosphate + L-Threonine in the cytosol. Threonine synthase (EC 4.2.3.1), no gene assigned.
- H2O + N-Succinyl-LL-2,6-diaminoheptanedioate => LL-2,6-Diaminoheptanedioate + Succinate in the cytosol. Succinyl-diaminopimelate desuccinylase (EC 3.5.1.18), no gene assigned.
- LL-2,6-Diaminoheptanedioate <=> Meso-2,6-Diaminoheptanedioate in the cytosol. Diaminopimelate epimerase (EC 5.1.1.7), no gene assigned.
- Meso-2,6-Diaminoheptanedioate + H+ => CO2 + L-Lysine in the cytosol. Diaminopimelate decarboxylase (EC 4.1.1.20), no gene assigned.
- H+ + L-Lysine => 1,5-Diaminopentane + CO2 in the cytosol. Lysine decarboxylase (EC 4.1.1.18), no gene assigned.